Cardiolipin Biosynthesis CL(16:0/16:1(9Z)/22:6(4Z,7Z,10Z,13Z,16Z,19Z)/16:0) (SMP0077295, PW078311)

Organism: Bos taurus
Category: Metabolite Pathway / Metabolic
Propagated by homology from SMP0027098

Summary:
Cardiolipin (CL) is an important component of the inner mitochondrial membrane where it constitutes about 20% of the total lipid composition. It is essential for the optimal function of numerous enzymes that are involved in mitochondrial energy metabolism. (Wikipedia) Cardiolipin biosynthesis occurs mainly in the mitochondria, but there also exists an alternative synthesis route for CDP-diacylglycerol that takes place in the endoplasmic reticulum. This second route may supplement this pathway. All membrane-localized enzymes are coloured dark green in the image. First, dihydroxyacetone phosphate (or glycerone phosphate) from glycolysis is used by the cytosolic enzyme glycerol-3-phosphate dehydrogenase [NAD(+)] to synthesize sn-glycerol 3-phosphate. Second, the mitochondrial outer membrane enzyme glycerol-3-phosphate acyltransferase esterifies an acyl-group to the sn-1 position of sn-glycerol 3-phosphate to form 1-acyl-sn-glycerol 3-phosphate (lysophosphatidic acid or LPA). Third, the enzyme 1-acyl-sn-glycerol-3-phosphate acyltransferase converts LPA into phosphatidic acid (PA or 1,2-diacyl-sn-glycerol 3-phosphate) by esterifying an acyl-group to the sn-2 position of the glycerol backbone. PA is then transferred to the inner mitochondrial membrane to continue cardiolipin synthesis. Fourth, magnesium-dependent phosphatidate cytidylyltransferase catalyzes the conversion of PA into CDP-diacylglycerol. Fifth, CDP-diacylglycerol--glycerol-3-phosphate 3-phosphatidyltransferase synthesizes phosphatidylglycerophosphate (PGP). Sixth, phosphatidylglycerophosphatase and protein-tyrosine phosphatase dephosphorylates PGP to form phosphatidylglycerol (PG). Last, cardiolipin synthase catalyzes the synthesis of cardiolipin by transferring a phosphatidyl group from a second CDP-diacylglycerol to PG. It requires a divalent metal cation cofactor.

Proteins:
Glycerol-3-phosphate dehydrogenase [NAD(+)], cytoplasmic (GPD1, Q5EA88); Phosphatidate cytidylyltransferase 2 (CDS2, A0JNC1); Dihydroxyacetone phosphate acyltransferase (GNPAT, A4IF87); CDP-diacylglycerol--glycerol-3-phosphate 3-phosphatidyltransferase, mitochondrial (PGS1, Q2KJ28); CRLS1 protein (CRLS1, A5PJS7); Protein tyrosine phosphatase, mitochondrial 1 (PTPMT1, Q2NKZ7); 1-acyl-sn-glycerol-3-phosphate acyltransferase delta (AGPAT4, Q5E9R2)

Metabolites:
CDP-DG(16:0/16:1(9Z)); CDP-DG(22:6(4Z,7Z,10Z,13Z,16Z,19Z)/16:0); CL(16:0/16:1(9Z)/22:6(4Z,7Z,10Z,13Z,16Z,19Z)/16:0); Coenzyme A; Cytidine monophosphate; Cytidine triphosphate; Dihydroxyacetone phosphate; Glycerol 3-phosphate; Hydrogen Ion; LPA(16:0/0:0); NAD; NADH; PA(16:0/16:1(9Z)); PG(16:0/16:1(9Z)); PGP(16:0/16:1(9Z)); Palmitoleyl-CoA; Palmityl-CoA; Phosphate; Pyrophosphate; Water

Reactions:
1. NADH + Dihydroxyacetone phosphate + Hydrogen Ion => NAD + Glycerol 3-phosphate; catalyst: Glycerol-3-phosphate dehydrogenase [NAD(+)], cytoplasmic (GPD1)
2. Palmityl-CoA + Glycerol 3-phosphate => Coenzyme A + LPA(16:0/0:0); catalyst: Dihydroxyacetone phosphate acyltransferase (GNPAT)
3. LPA(16:0/0:0) + Palmitoleyl-CoA => Coenzyme A + PA(16:0/16:1(9Z)); catalyst: 1-acyl-sn-glycerol-3-phosphate acyltransferase delta (AGPAT4)
4. Transport: PA(16:0/16:1(9Z)) [Mitochondrial Outer Membrane] => PA(16:0/16:1(9Z)) [Mitochondrial Inner Membrane]
5. Cytidine triphosphate + PA(16:0/16:1(9Z)) => CDP-DG(16:0/16:1(9Z)) + Pyrophosphate; catalyst: Phosphatidate cytidylyltransferase 2 (CDS2); EC 2.7.7.41
6. CDP-DG(16:0/16:1(9Z)) + Glycerol 3-phosphate => PGP(16:0/16:1(9Z)) + Cytidine monophosphate; catalyst: CDP-diacylglycerol--glycerol-3-phosphate 3-phosphatidyltransferase, mitochondrial (PGS1); EC 2.7.8.5
7. PGP(16:0/16:1(9Z)) + Water => PG(16:0/16:1(9Z)) + Phosphate; catalyst: Protein tyrosine phosphatase, mitochondrial 1 (PTPMT1)
8. PG(16:0/16:1(9Z)) + CDP-DG(22:6(4Z,7Z,10Z,13Z,16Z,19Z)/16:0) => Cytidine monophosphate + CL(16:0/16:1(9Z)/22:6(4Z,7Z,10Z,13Z,16Z,19Z)/16:0); catalyst: CRLS1 protein (CRLS1)

Linked pathways:
Glycolysis via Dihydroxyacetone phosphate

References:
PMID 22409430, PMID 16305752, PMID 19393038